Transport in Coxiella burnetii RSA 493
Subsystem of Coxiella burnetii RSA 493 (ModelSEED/ProjectNotebooks), a genome-scale metabolic model of Coxiella burnetii RSA 493. It holds 41 reactions and 39 genes.
The model file names no subsystems; reactions are grouped by the subsystem or pathway that their identifiers have in BiGG, VMH, KEGG or MetaCyc, so a group may be only a fragment of its pathway.

- H2O [cytosol] + Co2+ [extracellular space] + ATP [cytosol] → H+ [cytosol] + Co2+ [cytosol] + ADP [cytosol] + Phosphate [cytosol]. Cobalt-ABC transport, encoded by GAP.
- H2O [cytosol] + L-Arginine [extracellular space] + ATP [cytosol] → H+ [cytosol] + L-Arginine [cytosol] + ADP [cytosol] + Phosphate [cytosol]. L-Arginine-ABC transport (EC 3.6.3.21, 3.A.1.3.-), encoded by peg_462.
- H2O [cytosol] + ATP [cytosol] + Spermidine [extracellular space] → Spermidine [cytosol] + H+ [cytosol] + ADP [cytosol] + Phosphate [cytosol]. Spermidine-ABC transport (EC 3.6.3.31), encoded by GAP.
- H2O [cytosol] + ATP [cytosol] + D-Methionine [extracellular space] → H+ [cytosol] + D-Methionine [cytosol] + ADP [cytosol] + Phosphate [cytosol]. D-Methionine-ABC transport (EC 7.4.2.j), encoded by peg_101 and peg_102 and peg_103.
- H2O [cytosol] + Mn2+ [extracellular space] + ATP [cytosol] → H+ [cytosol] + Mn2+ [cytosol] + ADP [cytosol] + Phosphate [cytosol]. Manganese-ABC transport (EC 3.6.3.35, 3.A.1.15.-, 7.2.2.c), encoded by GAP.
- 2.5 H+ [cytosol] + 0.5 O2 [cytosol] + Ubiquinol-8 [cytosol] → H2O [cytosol] + 2.5 H+ [extracellular space] + Ubiquinone-8 [cytosol]. cytochrome oxidase bo3 (ubiquinol-8: 2.5 protons), encoded by peg_918 or peg_1332 or peg_917 or peg_207 or peg_984 or peg_2061 or peg_985 or peg_986.
- 2 H+ [cytosol] + Ubiquinone-8 [cytosol] + H2 [cytosol] → 2 H+ [extracellular space] + Ubiquinol-8 [cytosol]. hydrogenase (ubiquinone-8: 2 protons) (EC 1.18.99.1), encoded by peg_917 or peg_207.
- Pb [cytosol] + H2O [cytosol] + ATP [cytosol] → H+ [cytosol] + Pb [extracellular space] + ADP [cytosol] + Phosphate [cytosol]. Lead (Pb+2) ABC transporter, encoded by peg_1434.
- H2O [cytosol] + Hg2+ [cytosol] + ATP [cytosol] → H+ [cytosol] + ADP [cytosol] + Hg2+ [extracellular space] + Phosphate [cytosol]. Mercury (Hg+2) ABC transporter, encoded by peg_1434.
- NADH [cytosol] + NADP [cytosol] + 2 H+ [extracellular space] ⇌ 2 H+ [cytosol] + NADPH [cytosol] + NAD [cytosol]. NAD(P) transhydrogenase (EC 1.6.1.1), encoded by peg_1876 and peg_1875 and peg_1874.
- NADH [cytosol] + 4.5 H+ [cytosol] + Ubiquinone-8 [cytosol] ⇌ NAD [cytosol] + 3.5 H+ [extracellular space] + Ubiquinol-8 [cytosol]. NADH dehydrogenase (ubiquinone-8 & 3.5 protons) (EC 1.6.5.3), encoded by peg_1363 and peg_1374 and peg_1362 and peg_1373 and peg_1372 and peg_1371 and peg_1367 and peg_1366 and peg_1365 and peg_1364 and peg_1375 and peg_1370 and peg_1369 and peg_1368.
- H2O [cytosol] + fe3 [extracellular space] + ATP [cytosol] → H+ [cytosol] + fe3 [cytosol] + ADP [cytosol] + Phosphate [cytosol]. Fe3+-ABC transport (EC 3.6.3.30, 7.2.2.e), encoded by UNIVERSAL.
- H2O [cytosol] + ATP [cytosol] + Mg [extracellular space] → H+ [cytosol] + Mg [cytosol] + ADP [cytosol] + Phosphate [cytosol]. magnesium transport via ABC system (EC 3.6.3.2, 7.2.2.m), encoded by UNIVERSAL.
- H2O [cytosol] + ATP [cytosol] + L-methionine R-oxide [extracellular space] → H+ [cytosol] + L-methionine R-oxide [cytosol] + ADP [cytosol] + Phosphate [cytosol]. L-methionine R-oxide transport via ABC system, encoded by peg_101 and peg_102 and peg_103.
- L-Methionine S-oxide [extracellular space] + H2O [cytosol] + ATP [cytosol] → H+ [cytosol] + L-Methionine S-oxide [cytosol] + ADP [cytosol] + Phosphate [cytosol]. L-methionine S-oxide transport via ABC system, encoded by peg_101 and peg_102 and peg_103.
- H+ [cytosol] + Na+ [extracellular space] ⇌ Na+ [cytosol] + H+ [extracellular space]. Proton sodium antiport, encoded by peg_1197.
- K+ [extracellular space] ⇌ K+ [cytosol]. Potassium uptake (EC 1.A.1.-.-), encoded by peg_1532.
- Xylose [extracellular space] + H+ [extracellular space] ⇌ H+ [cytosol] + Xylose [cytosol]. D-xylose transport in via proton symport, encoded by peg_332.
- CO2 [extracellular space] ⇌ CO2 [cytosol]. CO2 transport via diffusion, spontaneous (no gene).
- O2 [extracellular space] ⇌ O2 [cytosol]. O2 transport via diffusion, spontaneous (no gene).
- H2O [cytosol] + ATP [cytosol] + L-Methionine [extracellular space] → H+ [cytosol] + ADP [cytosol] + Phosphate [cytosol] + L-Methionine [cytosol]. L-Methionine ABC transport (EC 3.6.3.22), encoded by peg_101 and peg_102 and peg_103.
- 2 H+ [cytosol] + 0.5 O2 [cytosol] + Menaquinol 8 [cytosol] → H2O [cytosol] + 2 H+ [extracellular space] + Menaquinone 8 [cytosol]. cytochrome oxidase bd (menaquinol-8: 2 protons), encoded by peg_918 or peg_1332 or peg_917 or peg_207 or peg_984 or peg_2061 or peg_985 or peg_986.
- H+ [extracellular space] + L-Valine [extracellular space] ⇌ H+ [cytosol] + L-Valine [cytosol]. L-valine transport in via proton symport, encoded by GAP.
- Urea [extracellular space] ⇌ Urea [cytosol]. Urea transport via facilitate diffusion, spontaneous (no gene).
- Sulfate [extracellular space] + H+ [extracellular space] ⇌ H+ [cytosol] + Sulfate [cytosol]. sulfate transport in via proton symport (EC 2.A.53.-.-), encoded by UNIVERSAL.
- L-Histidine [extracellular space] + H+ [extracellular space] ⇌ H+ [cytosol] + L-Histidine [cytosol]. HISt2, encoded by GAP.
- H+ [extracellular space] + Thiamin [extracellular space] → H+ [cytosol] + Thiamin [cytosol]. Thiamine transport in via proton symport, encoded by GAP.
- H+ [extracellular space] + L-Isoleucine [extracellular space] ⇌ H+ [cytosol] + L-Isoleucine [cytosol]. Branched chain amino acid:H+ symporter (Isoleucine), encoded by GAP.
- 2 Ca2+ [cytosol] + H2O [cytosol] + ATP [cytosol] ⇌ H+ [extracellular space] + ADP [cytosol] + 2 Ca2+ [extracellular space] + Phosphate [cytosol]. Ca ATPase, encoded by GAP.
- Cl- [extracellular space] ⇌ Cl- [cytosol]. chlorideion transport out via diffusion, encoded by UNIVERSAL.
- Galactose [extracellular space] + H+ [extracellular space] ⇌ H+ [cytosol] + Galactose [cytosol]. D-galactose transport in via proton symport, encoded by peg_253.
- H+ [cytosol] + Phosphate [cytosol] → Phosphate [extracellular space] + H+ [extracellular space]. PIt6 (EC 2.A.20.-.-), encoded by peg_14.
- H2O [cytosol] → H2O [extracellular space]. H2Ot5, spontaneous (no gene).
- H2O [cytosol] + Fe2+ [extracellular space] + ATP [cytosol] → H+ [cytosol] + ADP [cytosol] + Fe2+ [cytosol] + Phosphate [cytosol]. iron (II) transport via ABC system, encoded by peg_1690.
- Zn2+ [cytosol] + H+ [extracellular space] + K+ [extracellular space] ⇌ H+ [cytosol] + Zn2+ [extracellular space] + K+ [cytosol]. ZN2t4, encoded by peg_337.
- Glycerol-3-phosphate [extracellular space] + H+ [extracellular space] ⇌ H+ [cytosol] + Glycerol-3-phosphate [cytosol]. glycerol-3-phosphate transport in via proton symport, encoded by GAP.
- H2O [cytosol] + ATP [cytosol] + Cd2+ [cytosol] → H+ [cytosol] + Cd2+ [extracellular space] + ADP [cytosol] + Phosphate [cytosol]. cadmium transport out via ABC system (EC 3.6.3.3, 3.6.3.46, 3.A.3.-.-), encoded by peg_1434.
- H+ [extracellular space] + K+ [extracellular space] + Cd2+ [cytosol] ⇌ H+ [cytosol] + Cd2+ [extracellular space] + K+ [cytosol]. cadminum transport out via antiport, encoded by peg_337.
- H2O [cytosol] + Ala-Leu [extracellular space] + ATP [cytosol] → H+ [cytosol] + Ala-Leu [cytosol] + ADP [cytosol] + Phosphate [cytosol]. Dipeptide transport via ABC system (ala-leu) (EC 3.6.3.23, 3.A.1.5.-), encoded by GAP.
- Cu2+ [extracellular space] + H2O [cytosol] + ATP [cytosol] → H+ [cytosol] + ADP [cytosol] + Phosphate [cytosol] + Cu2+ [cytosol]. Copper transport via ABC system, encoded by peg_1434.
- H2O [cytosol] + ATP [cytosol] + Cu2+ [cytosol] → H+ [cytosol] + Cu2+ [extracellular space] + ADP [cytosol] + Phosphate [cytosol]. Copper export via ATPase (EC 3.6.3.-, 3.6.3.4, 3.A.3.-.-), encoded by peg_1434.